output_orthofinder_from_CFT073 (PaulineGHG/aucomana): ubiquinol-8 biosynthesis (eukaryotic)
Organism: an organism or community that the file does not name
4 reactions and 4 genes.

1. 2-octaprenyl-6-methoxyphenol hydroxylase
   2-methoxy-6-(all-trans-octaprenyl)phenol + dioxygen + NADPH + H+ -> 2-methoxy-6-all trans-octaprenyl-1,4-benzoquinol + H2O + NADP+  (cytosol)
   Genes: EC042_3118

2. 4-hydroxybenzoate octaprenyltransferase
   all-trans-octaprenyl diphosphate + 4-Hydroxybenzoate -> 4-hydroxy-3-octaprenylbenzoate + diphosphate  (cytosol)
   Genes: EC042_4409

3. 2-octaprenyl-3-methyl-6-methoxy-1,4-benzoquinol hydroxylase
   6-methoxy-3-methyl-2-all-trans-octaprenyl-1,4-benzoquinol + dioxygen + a reduced unknown two electron carrier -> 3-demethylubiquinol-8 + H2O + an oxidized unknown electron carrier  (cytosol)
   Genes: EC042_0697

4. 3-demethylubiquinone-9 3-methyltransferase
   S-adenosyl-L-methionine + 3-demethylubiquinol-8 -> H+ + ubiquinol-8 + S-adenosyl-L-homocysteine  (cytosol)
   Genes: EC042_2472

Genes: EC042_3118, EC042_4409, EC042_2472, EC042_0697